# Carbon fixation in photosynthetic organisms - Halomonas sp. SS10-MC5
KEGG pathway hcam00710
Organism: Halomonas sp. SS10-MC5 (Prokaryotes > Bacteria > other Gammaproteobacteria > Halomonas)
The steps and any description are KEGG's general ones. This genome's genes are matched to them by orthology.
Class: Metabolism > Energy metabolism

[CAM (Crassulacean acid metabolism), dark (module M00168, complete in this genome)]
1. Phosphoenolpyruvate + CO2 => Oxaloacetate. Orthophosphate + Oxaloacetate <=> H2O + Phosphoenolpyruvate + CO2 (R00345, EC 4.1.1.31). Catalysed by phosphoenolpyruvate carboxylase: ppc (I4484_08490).
2. Oxaloacetate => (S)-Malate. (S)-Malate + NAD+ <=> Oxaloacetate + NADH + H+ (R00342, EC 1.1.1.37). Catalysed by malate dehydrogenase: I4484_15160.

[Reductive pentose phosphate cycle (Calvin cycle) (module M00165, partly present)]
1. CO2 + D-Ribulose 1,5-bisphosphate => 3-Phospho-D-glycerate. Reaction R00024. No gene is listed for this step.
2. 3-Phospho-D-glycerate => 3-Phospho-D-glyceroyl phosphate. ATP + 3-Phospho-D-glycerate <=> ADP + 3-Phospho-D-glyceroyl phosphate (R01512, EC 2.7.2.3). Catalysed by phosphoglycerate kinase: I4484_01940.
3. 3-Phospho-D-glyceroyl phosphate => D-Glyceraldehyde 3-phosphate. D-Glyceraldehyde 3-phosphate + Orthophosphate + NAD+ <=> 3-Phospho-D-glyceroyl phosphate + NADH + H+ (R01061, EC 1.2.1.12). Catalysed by glyceraldehyde 3-phosphate dehydrogenase (phosphorylating): I4484_13100, gap (I4484_19785).
4. D-Glyceraldehyde 3-phosphate <=> Glycerone phosphate (R01015, EC 5.3.1.1). Catalysed by triosephosphate isomerase (TIM): I4484_19640.
5. D-Glyceraldehyde 3-phosphate + Glycerone phosphate => D-Fructose 1,6-bisphosphate. D-Fructose 1,6-bisphosphate <=> Glycerone phosphate + D-Glyceraldehyde 3-phosphate (R01068, EC 4.1.2.13). Catalysed by fructose-bisphosphate aldolase, class II: I4484_01935; fructose-bisphosphate aldolase, class I: I4484_01960.
6. D-Fructose 1,6-bisphosphate => D-Fructose 6-phosphate. Reaction R00762. No gene is listed for this step.
7. D-Fructose 6-phosphate + D-Glyceraldehyde 3-phosphate <=> D-Erythrose 4-phosphate + D-Xylulose 5-phosphate (R01067, EC 2.2.1.1). Catalysed by transketolase: tkt (I4484_01965).
8. D-Erythrose 4-phosphate + Glycerone phosphate => Sedoheptulose 1,7-bisphosphate. Sedoheptulose 1,7-bisphosphate <=> Glycerone phosphate + D-Erythrose 4-phosphate (R01829, EC 4.1.2.13). Catalysed by fructose-bisphosphate aldolase, class II: I4484_01935; fructose-bisphosphate aldolase, class I: I4484_01960.
9. From the product of step 7: D-Erythrose 4-phosphate + D-Fructose 6-phosphate => Sedoheptulose 7-phosphate + D-Glyceraldehyde 3-phosphate. Sedoheptulose 7-phosphate + D-Glyceraldehyde 3-phosphate <=> D-Erythrose 4-phosphate + D-Fructose 6-phosphate (R08575, EC 2.2.1.2). Catalysed by transaldolase: tal (I4484_06665), tal (I4484_07990).
10. From the product of step 8: Sedoheptulose 1,7-bisphosphate => Sedoheptulose 7-phosphate. Reaction R01845. No gene is listed for this step.
11. Sedoheptulose 7-phosphate + D-Glyceraldehyde 3-phosphate <=> D-Ribose 5-phosphate + D-Xylulose 5-phosphate (R01641, EC 2.2.1.1). Catalysed by transketolase: tkt.
12. D-Ribose 5-phosphate <=> D-Ribulose 5-phosphate (R01056, EC 5.3.1.6). Catalysed by ribose 5-phosphate isomerase A: rpiA (I4484_00090).
13. From the product of step 11: D-Xylulose 5-phosphate => D-Ribulose 5-phosphate. D-Ribulose 5-phosphate <=> D-Xylulose 5-phosphate (R01529, EC 5.1.3.1). Catalysed by ribulose-phosphate 3-epimerase: rpe (I4484_14560).
14. D-Ribulose 5-phosphate => D-Ribulose 1,5-bisphosphate. ATP + D-Ribulose 5-phosphate <=> ADP + D-Ribulose 1,5-bisphosphate (R01523, EC 2.7.1.19). Catalysed by phosphoribulokinase: I4484_04835.

[Further reactions]
- Oxaloacetate => Phosphoenolpyruvate. ATP + Oxaloacetate <=> ADP + Phosphoenolpyruvate + CO2 (R00341, EC 4.1.1.49). Catalysed by phosphoenolpyruvate carboxykinase (ATP): I4484_15280.
- (S)-Malate <=> Pyruvate + CO2. (S)-Malate + NADP+ <=> Pyruvate + CO2 + NADPH + H+ (R00216, EC 1.1.1.40). Catalysed by malate dehydrogenase (oxaloacetate-decarboxylating)(NADP+): I4484_02795.

[Modules complete in this genome]
- CAM (Crassulacean acid metabolism), dark (M00168)
